One subsystem of SRR9220596.asm1 (Gibbons-Lab/2021_microbiome_course_data), a genome-scale metabolic model of an organism or community that the file does not name: 8 reactions and 8 genes.
The model file names no subsystems; reactions are grouped by the subsystem or pathway that their identifiers have in BiGG, VMH, KEGG or MetaCyc, so a group may be only a fragment of its pathway.

1. Benzyl alcohol dehydrogenase, EC 1.1.1.1, 1.1.1.21, 1.1.1.90
   Benzyl alcohol + Nicotinamide adenine dinucleotide <=> Benzaldehyde + H+ + Nicotinamide adenine dinucleotide - reduced  (cytosol)
   Genes: k141_0_211

2. Benzaldehyde dehydrogenase, EC 1.2.1.28, 1.2.1.29
   Benzaldehyde + H2O + Nicotinamide adenine dinucleotide <=> Benzoate + 2 H+ + Nicotinamide adenine dinucleotide - reduced  (cytosol)
   Genes: k141_176_106

3. Benzylsuccinate synthase, EC 4.1.99.11
   Fumarate + Toluene <=> Benzylsuccinate  (cytosol)
   Genes: k141_232_245 and k141_67_18

4. Benzylsuccinate CoA-transferase, EC 2.8.3.15
   Benzylsuccinate + Succinyl-CoA <=> Benzylsuccinyl-CoA + Succinate  (cytosol)
   Genes: k141_337_76 and k141_90_575

5. Benzylsuccinyl-CoA dehydrogenase
   Benzylsuccinyl-CoA + Flavin adenine dinucleotide oxidized <=> Flavin adenine dinucleotide reduced + E-Phenylitaconyl-CoA  (cytosol)

6. Phenylitaconyl-CoA hydratase, EC 4.2.1.-
   H2O + E-Phenylitaconyl-CoA <=> (Hydroxymethylphenyl)succinyl-CoA  (cytosol)
   Genes: k141_178_84

7. 2-[hydroxy(phenyl)methyl]-succinyl-CoA dehydrogenase
   (Hydroxymethylphenyl)succinyl-CoA + Nicotinamide adenine dinucleotide <=> H+ + Nicotinamide adenine dinucleotide - reduced + O-Succinylbenzoyl-CoA  (cytosol)
   Genes: k141_194_2

8. 4-hydroxybenzaldehyde dehydrogenase, EC 1.2.1.28, 1.2.1.64
   4-Hydroxybenzaldehyde + H2O + Nicotinamide adenine dinucleotide <=> 4-Hydroxybenzoate + 2 H+ + Nicotinamide adenine dinucleotide - reduced  (cytosol)
   Genes: k141_176_106

Subsystem: Aromatic Compound degradation